Chloroalkane and chloroalkene degradation in Myroides injenensis M09-0166
Subsystem of 1008457.3 (emmamglass/ProbioticsAndWomensHealth), a genome-scale metabolic model of Myroides injenensis M09-0166. It holds 3 reactions and 5 genes.
The model file names no subsystems; reactions are grouped by the subsystem or pathway that their identifiers have in BiGG, VMH, KEGG or MetaCyc, so a group may be only a fragment of its pathway.
Gene identifiers with a prefix, such as rir:BN877_II1341, appear to be sequence matches in KEGG and can belong to other species.

1. cis-3-Chloro-2-propene-1-ol:NAD+ oxidoreductase (rxn14089_c), EC 1.1.1.1
   cis-3-Chloro-2-propene-1-ol + NAD <=> cis-3-Chloroallyl aldehyde + NADH + H+  (cytosol)
   Genes: rir:BN877_II1341 or bcf:bcf_17305 or ccau:EG346_00710 or myz:BK054_16355

2. rxn06890 (rxn06890_c), EC 1.2.1.3
   H2O + cis-3-Chloroallyl aldehyde => cis-3-Chloroacrylic acid + 3 H+  (cytosol)
   Genes: myr:MYRA21_1077

3. Chloroacetaldehyde:NAD+ oxidoreductase (rxn03598_c), EC 1.2.1.-, 1.2.1.3
   2-Chloroethanal + H2O + NAD <=> Chloroacetic acid + NADH + 2 H+  (cytosol)
   Genes: myr:MYRA21_1077

Genes: rir:BN877_II1341, bcf:bcf_17305, ccau:EG346_00710, myz:BK054_16355, myr:MYRA21_1077